Path2Models BMID000000142809: Fatty acid biosynthesis
Organism: Actinobacillus suis H91-0380
43 reactions and 20 genes.
The model assigns no subsystems; reactions are grouped by the KEGG pathway of their KEGG reaction, so a group may be only a fragment of its pathway. Arrows are two-way because the pipeline did not curate directions.

reaction | equation | compartment | EC | gene rule | PMID
Hexadecanoyl-[acyl-carrier protein]:malonyl-CoA C-acyltransferase(decarboxylating, oxoacyl- and enoyl-reducing) | H(+) + NADH(2-) + trans-Hexadec-2-enoyl-[acp] ⇌ NAD(+) + palmitoyl-[acyl-carrier protein] | intracellular | 1.3.1.9, 2.3.1.86 | ASU2_04590 or ASU2_10810 or ASU2_03305 | -
R07762 | CO(2) + 3-Oxostearoyl-[acp] + holo-[acyl-carrier protein] ⇌ carboxyacetyl-[acyl-carrier protein] + palmitoyl-[acyl-carrier protein] | intracellular | 2.3.1.179, 2.3.1.199, 2.3.1.41 | ASU2_09625 or ASU2_01050 or ASU2_09610 or ASU2_09675 | -
Hexadecanoyl-[acyl-carrier protein:malonyl-CoA C-acyltransferase(decarboxylating, oxoacyl- and enoyl-reducing and thioester-hydrolysing) | H(+) + trans-Hexadec-2-enoyl-[acp] + NADPH ⇌ NADP(+) + palmitoyl-[acyl-carrier protein] | intracellular | 1.3.1.10, 2.3.1.85 | ASU2_03305 or ASU2_04590 or ASU2_10810 | -
R07763 | H(+) + 3-Oxostearoyl-[acp] + NADPH ⇌ 3-Hydroxyoctadecanoyl-[acp] + NADP(+) | intracellular | 1.1.1.100 | ASU2_00055 or ASU2_09620 | -
R07764 | H2O + (2E)-Octadecenoyl-[acp] ⇌ 3-Hydroxyoctadecanoyl-[acp] | intracellular | 4.2.1.134 | ASU2_02405 | -
(3R)-3-Hydroxypalmitoyl-[acyl-carrier-protein]:NADP+ oxidoreductase | H(+) + 3-oxopalmitoyl-[acyl-carrier protein] + NADPH ⇌ (3R)-3-Hydroxypalmitoyl-[acyl-carrier protein] + NADP(+) | intracellular | 1.1.1.100, 2.3.1.85, 2.3.1.86 | ASU2_00055 or ASU2_09620 | -
(3R)-3-Hydroxypalmitoyl-[acyl-carrier-protein] hydro-lyase | H2O + trans-Hexadec-2-enoyl-[acp] ⇌ (3R)-3-Hydroxypalmitoyl-[acyl-carrier protein] | intracellular | 2.3.1.85, 2.3.1.86, 4.2.1.59, 4.2.1.61 | ASU2_02405 or ASU2_08030 | -
(3R)-3-Hydroxytetradecanoyl-[acyl-carrier-protein]:NADP+ oxidoreductase | H(+) + 3-Oxotetradecanoyl-[acp] + NADPH ⇌ (3R)-3-Hydroxytetradecanoyl-[acyl-carrier protein] + NADP(+) | intracellular | 1.1.1.100, 2.3.1.85, 2.3.1.86 | ASU2_00055 or ASU2_09620 | -
(3R)-3-Hydroxypalmitoyl-[acyl-carrier-protein] hydro-lyase | H2O + trans-Tetradec-2-enoyl-[acp] ⇌ (3R)-3-Hydroxytetradecanoyl-[acyl-carrier protein] | intracellular | 2.3.1.85, 2.3.1.86, 4.2.1.59, 4.2.1.61 | ASU2_02405 or ASU2_08030 | -
(3R)-3-Hydroxydodecanoyl-[acyl-carrier-protein]:NADP+ oxidoreductase | H(+) + 3-Oxododecanoyl-[acp] + NADPH ⇌ (R)-3-Hydroxydodecanoyl-[acp] + NADP(+) | intracellular | 1.1.1.100, 2.3.1.85, 2.3.1.86 | ASU2_00055 or ASU2_09620 | -
(3R)-3-Hydroxybutanoyl-[acyl-carrier-protein] hydro-lyase | H2O + trans-Dodec-2-enoyl-[acp] ⇌ (R)-3-Hydroxydodecanoyl-[acp] | intracellular | 2.3.1.85, 2.3.1.86, 4.2.1.58, 4.2.1.59, 4.2.1.60, 4.2.1.61 | ASU2_02405 or ASU2_08030 | -
(3R)-3-Hydroxydecanoyl-[acyl-carrier-protein]:NADP+ oxidoreductase | H(+) + 3-Oxodecanoyl-[acp] + NADPH ⇌ (3R)-3-Hydroxydecanoyl-[acyl-carrier protein] + NADP(+) | intracellular | 1.1.1.100, 2.3.1.85, 2.3.1.86 | ASU2_00055 or ASU2_09620 | -
(3R)-3-Hydroxybutanoyl-[acyl-carrier-protein] hydro-lyase | H2O + trans-Dec-2-enoyl-[acp] ⇌ (3R)-3-Hydroxydecanoyl-[acyl-carrier protein] | intracellular | 2.3.1.85, 2.3.1.86, 4.2.1.58, 4.2.1.59, 4.2.1.60, 4.2.1.61 | ASU2_02405 or ASU2_08030 | -
(3R)-3-Hydroxyoctanoyl-[acyl-carrier-protein]:NADP+ oxidoreductase | H(+) + 3-Oxooctanoyl-[acp] + NADPH ⇌ (3R)-3-Hydroxyoctanoyl-[acyl-carrier protein] + NADP(+) | intracellular | 1.1.1.100, 2.3.1.85, 2.3.1.86 | ASU2_00055 or ASU2_09620 | -
(3R)-3-Hydroxybutanoyl-[acyl-carrier-protein] hydro-lyase | H2O + trans-Oct-2-enoyl-[acp] ⇌ (3R)-3-Hydroxyoctanoyl-[acyl-carrier protein] | intracellular | 2.3.1.85, 2.3.1.86, 4.2.1.58, 4.2.1.59, 4.2.1.61 | ASU2_02405 or ASU2_08030 | -
(3R)-3-Hydroxyhexanoyl-[acyl-carrier-protein]:NADP+ oxidoreductase | H(+) + 3-Oxohexanoyl-[acp] + NADPH ⇌ (R)-3-Hydroxyhexanoyl-[acp] + NADP(+) | intracellular | 1.1.1.100, 2.3.1.85, 2.3.1.86 | ASU2_00055 or ASU2_09620 | -
(3R)-3-Hydroxybutanoyl-[acyl-carrier-protein] hydro-lyase | H2O + trans-Hex-2-enoyl-[acp] ⇌ (R)-3-Hydroxyhexanoyl-[acp] | intracellular | 2.3.1.85, 2.3.1.86, 4.2.1.58, 4.2.1.59 | ASU2_02405 or ASU2_08030 | -
(3R)-3-Hydroxybutanoyl-[acyl-carrier protein]:NADP+ oxidoreductase | H(+) + acetoacetyl-[acyl-carrier protein] + NADPH ⇌ NADP(+) + (3R)-3-Hydroxybutanoyl-[acyl-carrier protein] | intracellular | 1.1.1.100, 2.3.1.85, 2.3.1.86 | ASU2_00055 or ASU2_09620 | -
(3R)-3-Hydroxybutanoyl-[acyl-carrier-protein] hydro-lyase | H2O + But-2-enoyl-[acyl-carrier protein] ⇌ (3R)-3-Hydroxybutanoyl-[acyl-carrier protein] | intracellular | 4.2.1.58, 4.2.1.59 | ASU2_02405 or ASU2_08030 | -
Tetradecanoyl-[acyl-carrier protein]:malonyl-CoA C-acyltransferase(decarboxylating, oxoacyl- and enoyl-reducing and thioester-hydrolysing) | H(+) + trans-Tetradec-2-enoyl-[acp] + NADPH ⇌ NADP(+) + myristoyl-[acyl-carrier protein] | intracellular | 1.3.1.10, 2.3.1.85 | ASU2_03305 or ASU2_04590 or ASU2_10810 | -
Tetradecanoyl-[acyl-carrier protein]:malonyl-CoA C-acyltransferase(decarboxylating, oxoacyl- and enoyl-reducing) | H(+) + NADH(2-) + trans-Tetradec-2-enoyl-[acp] ⇌ myristoyl-[acyl-carrier protein] + NAD(+) | intracellular | 1.3.1.9, 2.3.1.86 | ASU2_04590 or ASU2_10810 or ASU2_03305 | -
Tetradecanoyl-[acyl-carrier protein]:malonyl-[acyl-carrier-protein] C-acyltransferase (decarboxylating) | CO(2) + 3-oxopalmitoyl-[acyl-carrier protein] + holo-[acyl-carrier protein] ⇌ carboxyacetyl-[acyl-carrier protein] + myristoyl-[acyl-carrier protein] | intracellular | 2.3.1.179, 2.3.1.180, 2.3.1.41, 2.3.1.85, 2.3.1.86 | ASU2_09625 or ASU2_01050 or ASU2_09610 or ASU2_09675 | -
Acyl-[acyl-carrier-protein]:malonyl-[acyl-carrier-protein] C-acyltransferase (decarboxylating) | acetyl-[acyl-carrier protein] + carboxyacetyl-[acyl-carrier protein] ⇌ acetoacetyl-[acyl-carrier protein] + CO(2) + holo-[acyl-carrier protein] | intracellular | 2.3.1.179, 2.3.1.180, 2.3.1.41, 2.3.1.85, 2.3.1.86 | ASU2_09635 or ASU2_10650 or ASU2_01050 or ASU2_09610 or ASU2_09675 or ASU2_09625 | -
acetyl-CoA:[acyl-carrier-protein] S-acetyltransferase | CoA + acetyl-[acyl-carrier protein] ⇌ acetyl-CoA(4-) + holo-[acyl-carrier protein] | intracellular | 2.3.1.179, 2.3.1.180, 2.3.1.38, 2.3.1.41, 2.3.1.85, 2.3.1.86 | ASU2_09635 or ASU2_10650 | -
dodecanoyl-[acyl-carrier-protein]:malonyl-[acyl-carrier-protein] C-acyltransferase (decarboxylating) | CO(2) + 3-Oxotetradecanoyl-[acp] + holo-[acyl-carrier protein] ⇌ carboxyacetyl-[acyl-carrier protein] + a dodecanoyl-[acp] | intracellular | 2.3.1.179, 2.3.1.180, 2.3.1.41, 2.3.1.85, 2.3.1.86 | ASU2_09625 or ASU2_01050 or ASU2_09610 or ASU2_09675 | -
Dodecanoyl-[acyl-carrier protein]:malonyl-CoA C-acyltransferase(decarboxylating, oxoacyl- and enoyl-reducing) | H(+) + NADH(2-) + trans-Dodec-2-enoyl-[acp] ⇌ a dodecanoyl-[acp] + NAD(+) | intracellular | 1.3.1.9, 2.3.1.86 | ASU2_04590 or ASU2_10810 or ASU2_03305 | -
Dodecanoyl-[acyl-carrier protein]: malonyl-CoA C-acyltransferase(decarboxylating, oxoacyl- and enoyl-reducing and thioester-hydrolysing) | H(+) + trans-Dodec-2-enoyl-[acp] + NADPH ⇌ NADP(+) + a dodecanoyl-[acp] | intracellular | 1.3.1.10, 2.3.1.85 | ASU2_03305 or ASU2_04590 or ASU2_10810 | -
Decanoyl-[acyl-carrier protein]:malonyl-CoA C-acyltransferase(decarboxylating, oxoacyl- and enoyl-reducing and thioester-hydrolysing) | H(+) + trans-Dec-2-enoyl-[acp] + NADPH ⇌ decanoyl-[acyl-carrier protein] + NADP(+) | intracellular | 1.3.1.10, 2.3.1.85 | ASU2_03305 or ASU2_04590 or ASU2_10810 | -
Decanoyl-[acyl-carrier protein]:malonyl-CoA C-acyltransferase(decarboxylating, oxoacyl- and enoyl-reducing) | H(+) + NADH(2-) + trans-Dec-2-enoyl-[acp] ⇌ decanoyl-[acyl-carrier protein] + NAD(+) | intracellular | 1.3.1.9, 2.3.1.86 | ASU2_04590 or ASU2_10810 or ASU2_03305 | -
Decanoyl-[acyl-carrier protein]:malonyl-[acyl-carrier-protein] C-acyltransferase (decarboxylating) | CO(2) + 3-Oxododecanoyl-[acp] + holo-[acyl-carrier protein] ⇌ decanoyl-[acyl-carrier protein] + carboxyacetyl-[acyl-carrier protein] | intracellular | 2.3.1.179, 2.3.1.180, 2.3.1.41, 2.3.1.85, 2.3.1.86 | ASU2_09625 or ASU2_01050 or ASU2_09610 or ASU2_09675 | -
Octanoyl-[acyl-carrier protein]:malonyl-[acyl-carrier-protein] C-acyltransferase (decarboxylating) | CO(2) + 3-Oxodecanoyl-[acp] + holo-[acyl-carrier protein] ⇌ carboxyacetyl-[acyl-carrier protein] + octanoyl-[acyl-carrier protein] | intracellular | 2.3.1.179, 2.3.1.180, 2.3.1.41, 2.3.1.85, 2.3.1.86 | ASU2_09625 or ASU2_01050 or ASU2_09610 or ASU2_09675 | -
hexanoyl-[acyl-carrier protein]:malonyl-[acyl-carrier-protein] C-acyltransferase (decarboxylating) | CO(2) + 3-Oxooctanoyl-[acp] + holo-[acyl-carrier protein] ⇌ carboxyacetyl-[acyl-carrier protein] + Hexanoyl-[acp] | intracellular | 2.3.1.179, 2.3.1.180, 2.3.1.41, 2.3.1.85, 2.3.1.86 | ASU2_09625 or ASU2_01050 or ASU2_09610 or ASU2_09675 | -
Hexanoyl-[acyl-carrier protein]:malonyl-CoA C-acyltransferase(decarboxylating, oxoacyl- and enoyl-reducing) | H(+) + NADH(2-) + trans-Hex-2-enoyl-[acp] ⇌ Hexanoyl-[acp] + NAD(+) | intracellular | 1.3.1.9, 2.3.1.86 | ASU2_04590 or ASU2_10810 or ASU2_03305 | -
Hexanoyl-[acyl-carrier protein]:oxoacyl- and enoyl-reducing and thioester-hydrolysing) | H(+) + trans-Hex-2-enoyl-[acp] + NADPH ⇌ Hexanoyl-[acp] + NADP(+) | intracellular | 1.3.1.10, 2.3.1.85 | ASU2_03305 or ASU2_04590 or ASU2_10810 | -
Octanoyl-[acyl-carrier protein]:malonyl-CoA C-acyltransferase(decarboxylating, oxoacyl- and enoyl-reducing and thioester-hydrolysing) | H(+) + trans-Oct-2-enoyl-[acp] + NADPH ⇌ NADP(+) + octanoyl-[acyl-carrier protein] | intracellular | 1.3.1.10, 2.3.1.85 | ASU2_03305 or ASU2_04590 or ASU2_10810 | -
Butyryl-[acyl-carrier protein]:malonyl-CoA C-acyltransferase(decarboxylating, oxoacyl- and enoyl-reducing and thioester-hydrolysing) | H(+) + But-2-enoyl-[acyl-carrier protein] + NADPH ⇌ Butyryl-[acp] + NADP(+) | intracellular | 1.3.1.10 | ASU2_03305 or ASU2_04590 or ASU2_10810 | -
Butyryl-[acyl-carrier protein]:malonyl-CoA C-acyltransferase(decarboxylating, oxoacyl- and enoyl-reducing) | H(+) + NADH(2-) + But-2-enoyl-[acyl-carrier protein] ⇌ Butyryl-[acp] + NAD(+) | intracellular | 1.3.1.9, 2.3.1.86 | ASU2_04590 or ASU2_10810 or ASU2_03305 | -
butyryl-[acyl-carrier protein]:malonyl-[acyl-carrier-protein] C-acyltransferase (decarboxylating) | CO(2) + 3-Oxohexanoyl-[acp] + holo-[acyl-carrier protein] ⇌ carboxyacetyl-[acyl-carrier protein] + Butyryl-[acp] | intracellular | 2.3.1.179, 2.3.1.180, 2.3.1.41, 2.3.1.85, 2.3.1.86 | ASU2_09625 or ASU2_01050 or ASU2_09610 or ASU2_09675 | -
Malonyl-CoA:[acyl-carrier-protein] S-malonyltransferase | CoA + carboxyacetyl-[acyl-carrier protein] ⇌ malonyl-CoA(5-) + holo-[acyl-carrier protein] | intracellular | 2.3.1.0, 2.3.1.39, 2.3.1.85, 2.3.1.86 | ASU2_00060 | -
Acetyl-CoA:carbon-dioxide ligase (ADP-forming) | H(+) + malonyl-CoA(5-) + ADP + phosphate ⇌ acetyl-CoA(4-) + ATP + bicarbonate | intracellular | 6.4.1.2 | ASU2_03905 or ASU2_07860 or ASU2_07865 or ASU2_08675 | -
Octanoyl-[acyl-carrier protein]:malonyl-CoA C-acyltransferase(decarboxylating, oxoacyl- and enoyl-reducing) | H(+) + NADH(2-) + trans-Oct-2-enoyl-[acp] ⇌ NAD(+) + octanoyl-[acyl-carrier protein] | intracellular | 1.3.1.9, 2.3.1.86 | ASU2_04590 or ASU2_10810 or ASU2_03305 | -
R07765 | H(+) + NADH(2-) + (2E)-Octadecenoyl-[acp] ⇌ Octadecanoyl-[acyl-carrier protein] + NAD(+) | intracellular | 1.3.1.93 | ASU2_03305 or ASU2_04590 or ASU2_10810 | -
Palmitate:CoA ligase (AMP-forming) | diphosphate(3-) + AMP + palmitoyl-CoA ⇌ palmitate + CoA + ATP | intracellular | 6.2.1.12, 6.2.1.3 | ASU2_05175 or ASU2_07575 | -

Genes: ASU2_04590, ASU2_10810, ASU2_03305, ASU2_02405, ASU2_09625, ASU2_01050, ASU2_09610, ASU2_09675, ASU2_00055, ASU2_09620, ASU2_09635, ASU2_10650, ASU2_08030, ASU2_00060, ASU2_05175, ASU2_07575, ASU2_03905, ASU2_07860, ASU2_07865, ASU2_08675